Cardiolipin Biosynthesis CL(12:0/12:0/17:0/a-25:0) (SMP0263464)

Organism: Mus musculus
Category: Metabolite Pathway / Metabolic

Summary:
Cardiolipin (CL) is an important component of the inner mitochondrial membrane where it constitutes about 20% of the total lipid composition. It is essential for the optimal function of numerous enzymes that are involved in mitochondrial energy metabolism (Wikipedia). Cardiolipin biosynthesis occurs mainly in the mitochondria, but there also exists an alternative synthesis route for CDP-diacylglycerol that takes place in the endoplasmic reticulum. This second route may supplement this pathway. All membrane-localized enzymes are coloured dark green in the image. First, dihydroxyacetone phosphate (or glycerone phosphate) from glycolysis is used by the cytosolic enzyme glycerol-3-phosphate dehydrogenase [NAD(+)] to synthesize sn-glycerol 3-phosphate. Second, the mitochondrial outer membrane enzyme glycerol-3-phosphate acyltransferase esterifies an acyl-group to the sn-1 position of sn-glycerol 3-phosphate to form 1-acyl-sn-glycerol 3-phosphate (lysophosphatidic acid or LPA). Third, the enzyme 1-acyl-sn-glycerol-3-phosphate acyltransferase converts LPA into phosphatidic acid (PA or 1,2-diacyl-sn-glycerol 3-phosphate) by esterifying an acyl-group to the sn-2 position of the glycerol backbone. PA is then transferred to the inner mitochondrial membrane to continue cardiolipin synthesis. Fourth, magnesium-dependent phosphatidate cytidylyltransferase catalyzes the conversion of PA into CDP-diacylglycerol. Fifth, CDP-diacylglycerol--glycerol-3-phosphate 3-phosphatidyltransferase synthesizes phosphatidylglycerophosphate (PGP). Sixth, phosphatidylglycerophosphatase and protein-tyrosine phosphatase dephosphorylates PGP to form phosphatidylglycerol (PG). Last, cardiolipin synthase catalyzes the synthesis of cardiolipin by transferring a phosphatidyl group from a second CDP-diacylglycerol to PG. It requires a divalent metal cation cofactor.

References:
PMID 3027100, PMID 3755721, PMID 3015943, PMID 1721057, PMID 16682971, PMID 16141072